Path2Models BMID000000142341: beta-Alanine metabolism
Organism: Escherichia coli OR:K5:H- (strain ABU 83972)
10 reactions and 16 genes.
The model assigns no subsystems; reactions are grouped by the KEGG pathway of their KEGG reaction, so a group may be only a fragment of its pathway. Arrows are two-way because the pipeline did not curate directions.

1. 4-aminobutanal:NAD+ 1-oxidoreductase, EC 1.2.1.-, 1.2.1.19, 1.2.1.3
   H2O + 4-ammoniobutanal + NAD(+) <=> 2 H(+) + NADH(2-) + 4-aminobutanoate  (intracellular)
   Genes: ECABU_c16740 or MetaCyc_GI9N_1640_MONOMER

2. S-adenosylmethioninamine:spermidine 3-aminopropyltransferase, EC 2.5.1.16, 2.5.1.22
   H(+) + 5'-S-methyl-5'-thioadenosine + spermine(4+) <=> spermidine(3+) + S-adenosylmethioninaminium  (intracellular)
   Genes: ECABU_c01340

3. 3-Hydroxypropionyl-CoA hydro-lyase, EC 4.2.1.116, 4.2.1.17
   H2O + acryloyl-CoA(4-) <=> 3-hydroxypropanoyl-CoA(4-)  (intracellular)
   Genes: ECABU_c26730 or ECABU_c43480 or MetaCyc_GI9N_421_MONOMER

4. beta-alanine:2-oxoglutarate aminotransferase, EC 2.6.1.19, 2.6.1.55
   3-oxopropanoate + L-glutamate <=> beta-alanine zwitterion + 2-oxoglutarate  (intracellular)
   Genes: ECABU_c29250 or MetaCyc_GI9N_2845_MONOMER

5. (R)-Pantoate:beta-alanine ligase (AMP-forming), EC 6.3.2.1
   H(+) + diphosphate(3-) + AMP + (R)-pantothenate <=> beta-alanine zwitterion + ATP + (R)-pantoate  (intracellular)
   Genes: ECABU_c01480 or MetaCyc_GI9N_142_MONOMER

6. L-aspartate 1-carboxy-lyase (beta-alanine-forming), EC 4.1.1.11, 4.1.1.15
   H(+) + L-aspartate(1-) <=> CO(2) + beta-alanine zwitterion  (intracellular)
   Genes: ECABU_c17260 or ECABU_c39560 or ECABU_c01450 or MetaCyc_GI9N_138_MONOMER

7. L-Alanine:3-oxopropanoate aminotransferase, EC 2.6.1.18
   3-oxopropanoate + L-alanine zwitterion <=> beta-alanine zwitterion + pyruvate  (intracellular)
   Genes: ECABU_c29250

8. N-Carbamoyl-beta-alanine amidohydrolase, EC 3.5.1.6
   2 H(+) + H2O + N-carbamoyl-beta-alaninate <=> CO(2) + beta-alanine zwitterion + NH4(+)  (intracellular)

9. 5,6-Dihydrouracil:NADP+ oxidoreductase, EC 1.3.1.1, 1.3.1.2
   H(+) + uracil + NADPH <=> NADP(+) + 5,6-dihydrouracil  (intracellular)

10. 5,6-Dihydrouracil amidohydrolase, EC 3.5.2.2
   H2O + 5,6-dihydrouracil <=> H(+) + N-carbamoyl-beta-alaninate  (intracellular)
   Genes: ECABU_c31540 or MetaCyc_GI9N_3068_MONOMER

Genes: ECABU_c31540, MetaCyc_GI9N_3068_MONOMER, ECABU_c16740, MetaCyc_GI9N_1640_MONOMER, ECABU_c01340, ECABU_c26730, ECABU_c43480, MetaCyc_GI9N_421_MONOMER, ECABU_c29250, MetaCyc_GI9N_2845_MONOMER, ECABU_c01480, MetaCyc_GI9N_142_MONOMER, ECABU_c17260, ECABU_c39560, ECABU_c01450, MetaCyc_GI9N_138_MONOMER